Organism: Rattus norvegicus
Category: Metabolic

Summary
A triglyceride (TG, triacylglycerol, TAG, or triacylglyceride) is an ester derived from glycerol and three fatty acids. Triglycerides are the main constituents of body fat in humans and other animals, as well as vegetable fat. They are also present in the blood to enable the bidirectional transference of adipose fat and blood glucose from the liver, and are a major component of human skin oils (Wikipedia). De novo biosynthesis of triglycerides is also known as the phosphatidic acid pathway, and it is mainly associated with the liver and adipose tissue. All membrane-localized enzymes are coloured dark green in the image. First, dihydroxyacetone phosphate (or glycerone phosphate) from glycolysis is used by the cytosolic enzyme glycerol-3-phosphate dehydrogenase [NAD(+)] to synthesize sn-glycerol 3-phosphate. Second, the mitochondrial outer membrane enzyme glycerol-3-phosphate acyltransferase esterifies an acyl-group to the sn-1 position of sn-glycerol 3-phosphate to form 1-acyl-sn-glycerol 3-phosphate (lysophosphatidic acid or LPA). The next three steps are localized to the endoplasmic reticulum membrane. The enzyme 1-acyl-sn-glycerol-3-phosphate acyltransferase converts LPA into phosphatidic acid (1,2-diacyl-sn-glycerol 3-phosphate) by esterifying an acyl-group to the sn-2 position of the glycerol backbone. Next, magnesium-dependent phosphatidate phosphatase catalyzes the conversion of phosphatidic acid into diacylglycerol. Last, the enzyme diacylglycerol O-acyltransferase synthesizes triacylglycerol from diacylglycerol and a fatty acyl-CoA.

Steps
1. NADH + Dihydroxyacetone phosphate + Hydrogen Ion => NAD + Glycerol 3-phosphate; catalyst: Glycerol-3-phosphate dehydrogenase [NAD(+)], cytoplasmic (Gpd1l)
2. Eicosanoyl-CoA + Glycerol 3-phosphate => Coenzyme A + LPA(20:0/0:0); catalyst: Glycerol-3-phosphate acyltransferase 2, mitochondrial (Gpat2)
3. Transport: LPA(20:0/0:0) [Mitochondrial Outer Membrane] => LPA(20:0/0:0) [Endoplasmic Reticulum Membrane]
4. LPA(20:0/0:0) + Palmityl-CoA => Coenzyme A + PA(20:0/16:0); catalyst: 1-acylglycerol-3-phosphate O-acyltransferase 1
5. Water + PA(20:0/16:0) => DG(20:0/16:0/0:0) + Phosphate; catalyst: Lipin 2
6. DG(20:0/16:0/0:0) + Isotetracosanoyl-CoA => Coenzyme A + TG(20:0/16:0/i-24:0); catalyst: Diacylglycerol O-acyltransferase (Dgat1)

Linked pathways
Glycolysis via Dihydroxyacetone phosphate

Proteins
Glycerol-3-phosphate dehydrogenase [NAD(+)] (Gpd1l, D3ZAP9); Glycerol-3-phosphate acyltransferase 2, mitochondrial (Gpat2, D3ZI76); 1-acylglycerol-3-phosphate O-acyltransferase 1; Lipin 2; Diacylglycerol O-acyltransferase 1 (Dgat1, Q9ERM3)

Metabolites
Coenzyme A; DG(20:0/16:0/0:0); Dihydroxyacetone phosphate; Eicosanoyl-CoA; Glycerol 3-phosphate; Hydrogen Ion; Isotetracosanoyl-CoA; LPA(20:0/0:0); NAD; NADH; PA(20:0/16:0); Palmityl-CoA; Phosphate; TG(20:0/16:0/i-24:0); Water

Pathway: De Novo Triacylglycerol Biosynthesis TG(20:0/16:0/i-24:0) (SMP0105463, PW106504)